v4.1.2 (Halion1/dFBA-Y.lipo): Inositol phosphate metabolism
Organism: Yarrowia lipolytica
51 reactions and 18 genes.

- D-glucose 6-phosphate → 1D-myo-inositol 1-phosphate in the cytoplasm. myo-inositol-1-phosphate synthase (EC 5.5.1.4), encoded by YALI0B04312g. Reaction included due to orthology and bidirectional BLAST with S. cerevisiae gene, added by getModelFromHomology
- 1D-myo-inositol 1-phosphate + H2O → myo-inositol + phosphate in the cytoplasm. myo-inositol 1-phosphatase (EC 3.1.3.25), encoded by YALI0D04378g. PMID 10844654. Reaction included due to orthology and bidirectional BLAST with S. cerevisiae gene, added by getModelFromHomology
- ATP + 1-phosphatidyl-1D-myo-inositol → ADP + H+ + 1-phosphatidyl-1D-myo-inositol 4-phosphate in the nucleus. phosphatidylinositol 4-kinase (EC 2.7.1.67), encoded by YALI0B02376g. Reaction included due to bidirectional BLAST with S. cerevisiae gene, collapsed lipid metabolism
- ATP + 1-phosphatidyl-1D-myo-inositol 4-phosphate → ADP + H+ + 1-phosphatidyl-1D-myo-inositol 4,5-bisphosphate in the nucleus. phosphatidylinositol-4-phosphate 5-kinase, encoded by YALI0F23573g. Reaction included due to bidirectional BLAST with S. cerevisiae gene, collapsed lipid metabolism
- H2O + 1-phosphatidyl-1D-myo-inositol 4,5-bisphosphate → 1D-myo-inositol 1,4,5-trisphosphate + H+ + diglyceride in the nucleus. PI 4,5-P2 phospholipase C (EC 3.1.4.11), encoded by YALI0C04180g. PMID 17382260. Reaction included due to bidirectional BLAST with S. cerevisiae gene, collapsed lipid metabolism
- 1D-myo-inositol 1,4,5-trisphosphate + ATP + H+ → 1D-myo-inositol 1,4,5,6-tetrakisphosphate + ADP in the nucleus. inositol-1,4,5-triphosphate 6-kinase, nucleus (EC 2.7.1.151), encoded by YALI0B11286g. PMID 11956213. Reaction included due to orthology with S. cerevisiae gene, added by getModelFromHomology
- 1D-myo-inositol 1,4,5,6-tetrakisphosphate + ATP + H+ → ADP + myo-inositol 1,3,4,5,6-pentakisphosphate in the nucleus. inositol-1,4,5,6- tetrakisphosphate 3-kinase, nucleus (EC 2.7.1.151), encoded by YALI0B11286g. PMID 11956213. Reaction included due to orthology with S. cerevisiae gene, added by getModelFromHomology
- ATP + H+ + myo-inositol 1,3,4,5,6-pentakisphosphate → ADP + myo-inositol hexakisphosphate in the nucleus. inositol-1,3,4,5,6-pentakisphosphate 2-kinase (EC 2.7.1.158), encoded by YALI0E07161g. PMID 10960485. Reaction curated in iYali4.0
- 1D-myo-inositol 1,4,5-trisphosphate + ATP + H+ → 1D-myo-inositol 1,3,4,5-tetrakisphosphate + ADP in the nucleus. inositol-1,4,5-trisphosphate 3-kinase, nucleus (EC 2.7.1.151), encoded by YALI0B11286g. PMID 11956213. Reaction included due to orthology with S. cerevisiae gene, added by getModelFromHomology
- 1D-myo-inositol 1,3,4,5-tetrakisphosphate + ATP + H+ → ADP + myo-inositol 1,3,4,5,6-pentakisphosphate in the nucleus. inositol-1,3,4,5-triphosphate 6-kinase, nucleus (EC 2.7.1.151), encoded by YALI0B11286g. PMID 11956213. Reaction included due to orthology with S. cerevisiae gene, added by getModelFromHomology
- ATP + 1-phosphatidyl-1D-myo-inositol → H+ + ADP + 1-phosphatidyl-1D-myo-inositol 3-phosphate in the vacuolar membrane. phosphatidylinositol 3-kinase (EC 2.7.1.137), encoded by YALI0F09559g or YALI0E33774g. Reaction included due to bidirectional BLAST with S. cerevisiae gene, collapsed lipid metabolism
- ATP + 1-phosphatidyl-1D-myo-inositol 3-phosphate → H+ + ADP + 1-phosphatidyl-1D-myo-inositol 3,5-bisphosphate in the vacuolar membrane. 1-phosphatidylinositol-3-phosphate 5-kinase (EC 2.7.1.150), encoded by YALI0E29161g. Reaction included due to bidirectional BLAST with S. cerevisiae gene, collapsed lipid metabolism
- dihydroxyacetone phosphate ⇌ glyceraldehyde 3-phosphate in the cytoplasm. triose-phosphate isomerase (EC 5.3.1.1), encoded by YALI0F05214g. PMID 6759603. Reaction included due to orthology and bidirectional BLAST with S. cerevisiae gene, added by getModelFromHomology
- ATP + 1-phosphatidyl-1D-myo-inositol → H+ + ADP + 1-phosphatidyl-1D-myo-inositol 4-phosphate in the vacuolar membrane. phosphatidylinositol 4-kinase (EC 2.7.1.67), encoded by YALI0A02453g. Reaction included due to bidirectional BLAST with S. cerevisiae gene, collapsed lipid metabolism
- H2O + 1-phosphatidyl-1D-myo-inositol 4,5-bisphosphate → H+ + 1D-myo-inositol 1,4,5-trisphosphate + diglyceride in the cytoplasm. PI 4,5-P2 phospholipase C (EC 3.1.4.11), encoded by YALI0C04180g. PMID 17382260. Reaction included due to bidirectional BLAST with S. cerevisiae gene, collapsed lipid metabolism
- H2O + 1-phosphatidyl-1D-myo-inositol 3-phosphate → phosphate + 1-phosphatidyl-1D-myo-inositol in the endoplasmic reticulum membrane. PI 3-P phosphatase (EC 3.1.3.-), encoded by YALI0D05995g. PMID 22345606. Reaction included due to bidirectional BLAST with S. cerevisiae gene, collapsed lipid metabolism
- H2O + 1-phosphatidyl-1D-myo-inositol 3-phosphate → phosphate + 1-phosphatidyl-1D-myo-inositol in the Golgi membrane. PI 3-P phosphatase (EC 3.1.3.-), encoded by YALI0D05995g. PMID 22345606. Reaction included due to bidirectional BLAST with S. cerevisiae gene, collapsed lipid metabolism
- mannosylinositol phosphorylceramide A (C24) [Golgi] + 1-phosphatidyl-1D-myo-inositol [Golgi membrane] → inositol phosphomannosylinositol phosphoceramide A (C24) [Golgi] + diglyceride [Golgi membrane]. inositolphosphotransferase (EC 4.6.1.13), encoded by YALI0E16434g. Reaction included due to bidirectional BLAST with S. cerevisiae gene, collapsed lipid metabolism
- mannosylinositol phosphorylceramide A (C26) [Golgi] + 1-phosphatidyl-1D-myo-inositol [Golgi membrane] → inositol phosphomannosylinositol phosphoceramide A (C26) [Golgi] + diglyceride [Golgi membrane]. inositolphosphotransferase (EC 4.6.1.13), encoded by YALI0E16434g. Reaction included due to bidirectional BLAST with S. cerevisiae gene, collapsed lipid metabolism
- mannosylinositol phosphorylceramide B' (C24) [Golgi] + 1-phosphatidyl-1D-myo-inositol [Golgi membrane] → inositol phosphomannosylinositol phosphoceramide B' (C24) [Golgi] + diglyceride [Golgi membrane]. inositolphosphotransferase (EC 4.6.1.13), encoded by YALI0E16434g. Reaction included due to bidirectional BLAST with S. cerevisiae gene, collapsed lipid metabolism
- mannosylinositol phosphorylceramide B' (C26) [Golgi] + 1-phosphatidyl-1D-myo-inositol [Golgi membrane] → inositol phosphomannosylinositol phosphoceramide B' (C26) [Golgi] + diglyceride [Golgi membrane]. inositolphosphotransferase (EC 4.6.1.13), encoded by YALI0E16434g. Reaction included due to bidirectional BLAST with S. cerevisiae gene, collapsed lipid metabolism
- mannosylinositol phosphorylceramide B (C24) [Golgi] + 1-phosphatidyl-1D-myo-inositol [Golgi membrane] → inositol phosphomannosylinositol phosphoceramide B (C24) [Golgi] + diglyceride [Golgi membrane]. inositolphosphotransferase (EC 4.6.1.13), encoded by YALI0E16434g. Reaction included due to bidirectional BLAST with S. cerevisiae gene, collapsed lipid metabolism
- mannosylinositol phosphorylceramide B (C26) [Golgi] + 1-phosphatidyl-1D-myo-inositol [Golgi membrane] → inositol phosphomannosylinositol phosphoceramide B (C26) [Golgi] + diglyceride [Golgi membrane]. inositolphosphotransferase (EC 4.6.1.13), encoded by YALI0E16434g. Reaction included due to bidirectional BLAST with S. cerevisiae gene, collapsed lipid metabolism
- mannosylinositol phosphorylceramide C (C24) [Golgi] + 1-phosphatidyl-1D-myo-inositol [Golgi membrane] → inositol phosphomannosylinositol phosphoceramide C (C24) [Golgi] + diglyceride [Golgi membrane]. inositolphosphotransferase (EC 4.6.1.13), encoded by YALI0E16434g. Reaction included due to bidirectional BLAST with S. cerevisiae gene, collapsed lipid metabolism
- mannosylinositol phosphorylceramide C (C26) [Golgi] + 1-phosphatidyl-1D-myo-inositol [Golgi membrane] → inositol phosphomannosylinositol phosphoceramide C (C26) [Golgi] + diglyceride [Golgi membrane]. inositolphosphotransferase (EC 4.6.1.13), encoded by YALI0E16434g. Reaction included due to bidirectional BLAST with S. cerevisiae gene, collapsed lipid metabolism
- mannosylinositol phosphorylceramide D (C24) [Golgi] + 1-phosphatidyl-1D-myo-inositol [Golgi membrane] → inositol phosphomannosylinositol phosphoceramide D (C24) [Golgi] + diglyceride [Golgi membrane]. inositolphosphotransferase (EC 4.6.1.13), encoded by YALI0E16434g. Reaction included due to bidirectional BLAST with S. cerevisiae gene, collapsed lipid metabolism
- mannosylinositol phosphorylceramide D (C26) [Golgi] + 1-phosphatidyl-1D-myo-inositol [Golgi membrane] → inositol phosphomannosylinositol phosphoceramide D (C26) [Golgi] + diglyceride [Golgi membrane]. inositolphosphotransferase (EC 4.6.1.13), encoded by YALI0E16434g. Reaction included due to bidirectional BLAST with S. cerevisiae gene, collapsed lipid metabolism
- ceramide-2'-(C24) [Golgi] + 1-phosphatidyl-1D-myo-inositol [Golgi membrane] → diglyceride [Golgi membrane] + inositol-P-ceramide B'-(C24) [Golgi]. IPC synthase (EC 4.6.1.13), encoded by YALI0E16434g. Reaction included due to bidirectional BLAST with S. cerevisiae gene, collapsed lipid metabolism
- ceramide-2'-(C26) [Golgi] + 1-phosphatidyl-1D-myo-inositol [Golgi membrane] → diglyceride [Golgi membrane] + inositol-P-ceramide B'-(C26) [Golgi]. IPC synthase (EC 4.6.1.13), encoded by YALI0E16434g. Reaction included due to bidirectional BLAST with S. cerevisiae gene, collapsed lipid metabolism
- ceramide-3-(C24) [Golgi] + 1-phosphatidyl-1D-myo-inositol [Golgi membrane] → diglyceride [Golgi membrane] + inositol-P-ceramide C-(C24) [Golgi]. IPC synthase (EC 4.6.1.13), encoded by YALI0E16434g. Reaction included due to bidirectional BLAST with S. cerevisiae gene, collapsed lipid metabolism
- ceramide-3-(C26) [Golgi] + 1-phosphatidyl-1D-myo-inositol [Golgi membrane] → diglyceride [Golgi membrane] + inositol-P-ceramide C-(C26) [Golgi]. IPC synthase (EC 4.6.1.13), encoded by YALI0E16434g. Reaction included due to bidirectional BLAST with S. cerevisiae gene, collapsed lipid metabolism
- ceramide-1-(C24) [Golgi] + 1-phosphatidyl-1D-myo-inositol [Golgi membrane] → diglyceride [Golgi membrane] + inositol-P-ceramide A-(C24) [Golgi]. IPC synthase (EC 4.6.1.13), encoded by YALI0E16434g. Reaction included due to bidirectional BLAST with S. cerevisiae gene, collapsed lipid metabolism
- ceramide-1-(C26) [Golgi] + 1-phosphatidyl-1D-myo-inositol [Golgi membrane] → diglyceride [Golgi membrane] + inositol-P-ceramide A-(C26) [Golgi]. IPC synthase (EC 4.6.1.13), encoded by YALI0E16434g. Reaction included due to bidirectional BLAST with S. cerevisiae gene, collapsed lipid metabolism
- ceramide-2-(C24) [Golgi] + 1-phosphatidyl-1D-myo-inositol [Golgi membrane] → diglyceride [Golgi membrane] + inositol-P-ceramide B-(C24) [Golgi]. IPC synthase (EC 4.6.1.13), encoded by YALI0E16434g. Reaction included due to bidirectional BLAST with S. cerevisiae gene, collapsed lipid metabolism
- ceramide-2-(C26) [Golgi] + 1-phosphatidyl-1D-myo-inositol [Golgi membrane] → diglyceride [Golgi membrane] + inositol-P-ceramide B-(C26) [Golgi]. IPC synthase (EC 4.6.1.13), encoded by YALI0E16434g. Reaction included due to bidirectional BLAST with S. cerevisiae gene, collapsed lipid metabolism
- ceramide-4-(C24) [Golgi] + 1-phosphatidyl-1D-myo-inositol [Golgi membrane] → diglyceride [Golgi membrane] + inositol-P-ceramide D-(C24) [Golgi]. IPC synthase (EC 4.6.1.13), encoded by YALI0E16434g. Reaction included due to bidirectional BLAST with S. cerevisiae gene, collapsed lipid metabolism
- ceramide-4-(C26) [Golgi] + 1-phosphatidyl-1D-myo-inositol [Golgi membrane] → diglyceride [Golgi membrane] + inositol-P-ceramide D-(C26) [Golgi]. IPC synthase (EC 4.6.1.13), encoded by YALI0E16434g. Reaction included due to bidirectional BLAST with S. cerevisiae gene, collapsed lipid metabolism
- ATP + 1-phosphatidyl-1D-myo-inositol → H+ + ADP + 1-phosphatidyl-1D-myo-inositol 4-phosphate in the Golgi membrane. phosphatidylinositol 4-kinase (EC 2.7.1.67), encoded by YALI0E15180g and YALI0B02376g. Reaction included due to bidirectional BLAST with S. cerevisiae gene, collapsed lipid metabolism
- H2O + 1-phosphatidyl-1D-myo-inositol 4-phosphate → phosphate + 1-phosphatidyl-1D-myo-inositol in the Golgi membrane. PI 4-P phosphatase (EC 3.1.3.-), encoded by YALI0D05995g. PMID 22345606. Reaction included due to bidirectional BLAST with S. cerevisiae gene, collapsed lipid metabolism
- H2O + 1-phosphatidyl-1D-myo-inositol 3,5-bisphosphate → phosphate + 1-phosphatidyl-1D-myo-inositol 3-phosphate in the cell envelope. PI 3,5-P2 phosphatase (EC 3.1.3.-, 3.1.3.36), encoded by YALI0D06413g. PMID 22345606. Reaction included due to bidirectional BLAST with S. cerevisiae gene, collapsed lipid metabolism
- H2O + 1-phosphatidyl-1D-myo-inositol 3-phosphate → phosphate + 1-phosphatidyl-1D-myo-inositol in the cell envelope. PI 3-P phosphatase (EC 3.1.3.-, 3.1.3.36), encoded by YALI0D06413g. PMID 22345606. Reaction included due to bidirectional BLAST with S. cerevisiae gene, collapsed lipid metabolism
- ATP + 1-phosphatidyl-1D-myo-inositol → H+ + ADP + 1-phosphatidyl-1D-myo-inositol 4-phosphate in the cell envelope. phosphatidylinositol 4-kinase (EC 2.7.1.67), encoded by YALI0E28153g or YALI0A02453g. Reaction included due to bidirectional BLAST with S. cerevisiae gene, collapsed lipid metabolism
- ATP + 1-phosphatidyl-1D-myo-inositol 4-phosphate → H+ + ADP + 1-phosphatidyl-1D-myo-inositol 4,5-bisphosphate in the cell envelope. phosphatidylinositol-4-phosphate 5-kinase, encoded by YALI0F23573g. Reaction included due to bidirectional BLAST with S. cerevisiae gene, collapsed lipid metabolism
- H2O + 1-phosphatidyl-1D-myo-inositol 4,5-bisphosphate → phosphate + 1-phosphatidyl-1D-myo-inositol 4-phosphate in the cell envelope. PI 4,5-P2 phosphatase (EC 3.1.3.-, 3.1.3.36), encoded by YALI0D06413g. PMID 22345606. Reaction included due to bidirectional BLAST with S. cerevisiae gene, collapsed lipid metabolism
- H2O + 1-phosphatidyl-1D-myo-inositol 4-phosphate → phosphate + 1-phosphatidyl-1D-myo-inositol in the cell envelope. PI 4-P phosphatase (EC 3.1.3.-, 3.1.3.36), encoded by YALI0D06413g. PMID 22345606. Reaction included due to bidirectional BLAST with S. cerevisiae gene, collapsed lipid metabolism
- H2O + 1-phosphatidyl-1D-myo-inositol 3,5-bisphosphate → phosphate + 1-phosphatidyl-1D-myo-inositol 3-phosphate in the cytoplasm. PI 3,5-P2 phosphatase (EC 3.1.3.-, 3.1.3.36), encoded by YALI0D06413g. PMID 22345606. Reaction included due to bidirectional BLAST with S. cerevisiae gene, collapsed lipid metabolism
- H2O + 1-phosphatidyl-1D-myo-inositol 3-phosphate → phosphate + 1-phosphatidyl-1D-myo-inositol in the cytoplasm. PI 3-P phosphatase (EC 3.1.3.-, 3.1.3.36, 3.1.3.64), encoded by YALI0D06413g. PMID 22345606. Reaction included due to bidirectional BLAST with S. cerevisiae gene, collapsed lipid metabolism
- H2O + 1-phosphatidyl-1D-myo-inositol 4,5-bisphosphate → phosphate + 1-phosphatidyl-1D-myo-inositol 4-phosphate in the cytoplasm. PI 4,5-P2 phosphatase (EC 3.1.3.-, 3.1.3.36), encoded by YALI0D06413g. PMID 22345606. Reaction included due to bidirectional BLAST with S. cerevisiae gene, collapsed lipid metabolism
- H2O + 1-phosphatidyl-1D-myo-inositol 4-phosphate → phosphate + 1-phosphatidyl-1D-myo-inositol in the cytoplasm. PI 4-P phosphatase (EC 3.1.3.-, 3.1.3.36), encoded by YALI0D06413g. PMID 22345606. Reaction included due to bidirectional BLAST with S. cerevisiae gene, collapsed lipid metabolism
- H2O + 1-phosphatidyl-1D-myo-inositol 4,5-bisphosphate → phosphate + 1-phosphatidyl-1D-myo-inositol 4-phosphate in the endoplasmic reticulum membrane. PI 4,5-P2 phosphatase (EC 3.1.3.36), encoded by YALI0F12177g. PMID 22345606. Reaction included due to bidirectional BLAST with S. cerevisiae gene, collapsed lipid metabolism
- H2O + 1-phosphatidyl-1D-myo-inositol 4-phosphate → phosphate + 1-phosphatidyl-1D-myo-inositol in the endoplasmic reticulum membrane. PI 4-P phosphatase (EC 3.1.3.-), encoded by YALI0D05995g. PMID 22345606. Reaction included due to bidirectional BLAST with S. cerevisiae gene, collapsed lipid metabolism

Genes: YALI0E29161g, YALI0E07161g, YALI0B11286g, YALI0E16434g, YALI0D04378g, YALI0B04312g, YALI0E15180g, YALI0B02376g, YALI0F23573g, YALI0F09559g, YALI0E33774g, YALI0F05214g, YALI0A02453g, YALI0E28153g, YALI0C04180g, YALI0D06413g, YALI0D05995g, YALI0F12177g